Cardiolipin Biosynthesis CL(8:0/a-17:0/i-22:0/25:0) (PW371875)

Organism: Homo sapiens
Category: Metabolic

Reactions among these elements:
1. Dihydroxyacetone phosphate + NADH => Glycerol 3-phosphate + NAD; catalysed by Glycerol-3-phosphate dehydrogenase [NAD(+)], cytoplasmic (GPD1)
2. Octanoyl-CoA + Glycerol 3-phosphate => Coenzyme A + LysoPA(8:0/0:0); catalysed by Glycerol-3-phosphate acyltransferase (GPAM)
3. LysoPA(8:0/0:0) + Anteisoheptadecanoyl-CoA => Coenzyme A + PA(8:0/a-17:0); catalysed by 1-Acyl-sn-glycerol-3-phosphate acyltransferase epsilon

Proteins:
Glycerol-3-phosphate dehydrogenase [NAD(+)], cytoplasmic (GPD1, P21695); 1-Acyl-sn-glycerol-3-phosphate acyltransferase epsilon (AGPAT5, Q9NUQ2); Phosphatidate cytidylyltransferase 2 (CDS2, O95674); CDP-diacylglycerol--glycerol-3-phosphate 3-phosphatidyltransferase, mitochondrial (PGS1, Q32NB8); Phosphatidylglycerophosphatase and protein-tyrosine phosphatase 1 (PTPMT1, Q8WUK0); Cardiolipin synthase (CRLS1, Q9UJA2); Glycerol-3-phosphate acyltransferase

Genes in the diagram:
GPAM

Metabolites:
Anteisoheptadecanoyl-CoA; Coenzyme A; Cytidine monophosphate; Cytidine triphosphate; Dihydroxyacetone phosphate; Glycerol 3-phosphate; Hydrogen Ion; LysoPA(8:0/0:0); NAD; NADH; Octanoyl-CoA; PA(8:0/a-17:0); PG(16:0/16:0); Phosphate; Pyrophosphate; Water

Summary:
Cardiolipin (CL) is an important component of the inner mitochondrial membrane where it constitutes about 20% of the total lipid composition. It is essential for the optimal function of numerous enzymes that are involved in mitochondrial energy metabolism (Wikipedia). Cardiolipin biosynthesis occurs mainly in the mitochondria, but there also exists an alternative synthesis route for CDP-diacylglycerol that takes place in the endoplasmic reticulum. This second route may supplement this pathway. All membrane-localized enzymes are coloured dark green in the image. First, dihydroxyacetone phosphate (or glycerone phosphate) from glycolysis is used by the cytosolic enzyme glycerol-3-phosphate dehydrogenase [NAD(+)] to synthesize sn-glycerol 3-phosphate. Second, the mitochondrial outer membrane enzyme glycerol-3-phosphate acyltransferase esterifies an acyl-group to the sn-1 position of sn-glycerol 3-phosphate to form 1-acyl-sn-glycerol 3-phosphate (lysophosphatidic acid or LPA). Third, the enzyme 1-acyl-sn-glycerol-3-phosphate acyltransferase converts LPA into phosphatidic acid (PA or 1,2-diacyl-sn-glycerol 3-phosphate) by esterifying an acyl-group to the sn-2 position of the glycerol backbone. PA is then transferred to the inner mitochondrial membrane to continue cardiolipin synthesis. Fourth, magnesium-dependent phosphatidate cytidylyltransferase catalyzes the conversion of PA into CDP-diacylglycerol. Fifth, CDP-diacylglycerol--glycerol-3-phosphate 3-phosphatidyltransferase synthesizes phosphatidylglycerophosphate (PGP). Sixth, phosphatidylglycerophosphatase and protein-tyrosine phosphatase dephosphorylates PGP to form phosphatidylglycerol (PG). Last, cardiolipin synthase catalyzes the synthesis of cardiolipin by transferring a phosphatidyl group from a second CDP-diacylglycerol to PG. It requires a divalent metal cation cofactor.

References:
PMID 16678169, PMID 21173190, PMID 22409430, PMID 16460752